One subsystem of The Consensus Genome-Scale Metabolic Model of Yeast (hongzhonglu/digital_cell_course), a genome-scale metabolic model of Saccharomyces cerevisiae S288C: 44 reactions.

reaction | equation | compartment | EC | gene rule | PMID
1-phosphatidyl-1D-myo-inositol (1-16:0, 2-16:1) transport, ER membrane-cell envelope | 1-phosphatidyl-1D-myo-inositol (1-16:0, 2-16:1) [endoplasmic reticulum membrane] ⇌ 1-phosphatidyl-1D-myo-inositol (1-16:0, 2-16:1) [cell envelope] | several | - | - | -
1-phosphatidyl-1D-myo-inositol (1-16:1, 2-16:1) transport, ER membrane-cell envelope | 1-phosphatidyl-1D-myo-inositol (1-16:1, 2-16:1) [endoplasmic reticulum membrane] ⇌ 1-phosphatidyl-1D-myo-inositol (1-16:1, 2-16:1) [cell envelope] | several | - | - | -
1-phosphatidyl-1D-myo-inositol (1-18:0, 2-16:1) transport, ER membrane-cell envelope | 1-phosphatidyl-1D-myo-inositol (1-18:0, 2-16:1) [endoplasmic reticulum membrane] ⇌ 1-phosphatidyl-1D-myo-inositol (1-18:0, 2-16:1) [cell envelope] | several | - | - | -
1-phosphatidyl-1D-myo-inositol (1-18:1, 2-16:1) transport, ER membrane-cell envelope | 1-phosphatidyl-1D-myo-inositol (1-18:1, 2-16:1) [endoplasmic reticulum membrane] ⇌ 1-phosphatidyl-1D-myo-inositol (1-18:1, 2-16:1) [cell envelope] | several | - | - | -
1-phosphatidyl-1D-myo-inositol (1-16:0, 2-18:1) transport, ER membrane-cell envelope | 1-phosphatidyl-1D-myo-inositol (1-16:0, 2-18:1) [endoplasmic reticulum membrane] ⇌ 1-phosphatidyl-1D-myo-inositol (1-16:0, 2-18:1) [cell envelope] | several | - | - | -
1-phosphatidyl-1D-myo-inositol (1-16:1, 2-18:1) transport, ER membrane-cell envelope | 1-phosphatidyl-1D-myo-inositol (1-16:1, 2-18:1) [endoplasmic reticulum membrane] ⇌ 1-phosphatidyl-1D-myo-inositol (1-16:1, 2-18:1) [cell envelope] | several | - | - | -
1-phosphatidyl-1D-myo-inositol (1-18:0, 2-18:1) transport, ER membrane-cell envelope | 1-phosphatidyl-1D-myo-inositol (1-18:0, 2-18:1) [endoplasmic reticulum membrane] ⇌ 1-phosphatidyl-1D-myo-inositol (1-18:0, 2-18:1) [cell envelope] | several | - | - | -
1-phosphatidyl-1D-myo-inositol (1-18:1, 2-18:1) transport, ER membrane-cell envelope | 1-phosphatidyl-1D-myo-inositol (1-18:1, 2-18:1) [endoplasmic reticulum membrane] ⇌ 1-phosphatidyl-1D-myo-inositol (1-18:1, 2-18:1) [cell envelope] | several | - | - | -
phosphatidylcholine (1-16:0, 2-16:1) transport, ER membrane-cell envelope | phosphatidylcholine (1-16:0, 2-16:1) [endoplasmic reticulum membrane] ⇌ phosphatidylcholine (1-16:0, 2-16:1) [cell envelope] | several | - | - | -
phosphatidylcholine (1-16:1, 2-16:1) transport, ER membrane-cell envelope | phosphatidylcholine (1-16:1, 2-16:1) [endoplasmic reticulum membrane] ⇌ phosphatidylcholine (1-16:1, 2-16:1) [cell envelope] | several | - | - | -
phosphatidylcholine (1-18:0, 2-16:1) transport, ER membrane-cell envelope | phosphatidylcholine (1-18:0, 2-16:1) [endoplasmic reticulum membrane] ⇌ phosphatidylcholine (1-18:0, 2-16:1) [cell envelope] | several | - | - | -
phosphatidylcholine (1-18:1, 2-16:1) transport, ER membrane-cell envelope | phosphatidylcholine (1-18:1, 2-16:1) [endoplasmic reticulum membrane] ⇌ phosphatidylcholine (1-18:1, 2-16:1) [cell envelope] | several | - | - | -
phosphatidylcholine (1-16:0, 2-18:1) transport, ER membrane-cell envelope | phosphatidylcholine (1-16:0, 2-18:1) [endoplasmic reticulum membrane] ⇌ phosphatidylcholine (1-16:0, 2-18:1) [cell envelope] | several | - | - | -
phosphatidylcholine (1-16:1, 2-18:1) transport, ER membrane-cell envelope | phosphatidylcholine (1-16:1, 2-18:1) [endoplasmic reticulum membrane] ⇌ phosphatidylcholine (1-16:1, 2-18:1) [cell envelope] | several | - | - | -
phosphatidylcholine (1-18:0, 2-18:1) transport, ER membrane-cell envelope | phosphatidylcholine (1-18:0, 2-18:1) [endoplasmic reticulum membrane] ⇌ phosphatidylcholine (1-18:0, 2-18:1) [cell envelope] | several | - | - | -
phosphatidylcholine (1-18:1, 2-18:1) transport, ER membrane-cell envelope | phosphatidylcholine (1-18:1, 2-18:1) [endoplasmic reticulum membrane] ⇌ phosphatidylcholine (1-18:1, 2-18:1) [cell envelope] | several | - | - | -
lignoceric acid transport, cell envelope-ER membrane | lignoceric acid [cell envelope] ⇌ lignoceric acid [endoplasmic reticulum membrane] | several | - | - | -
cerotic acid transport, cell envelope-ER membrane | cerotic acid [cell envelope] ⇌ cerotic acid [endoplasmic reticulum membrane] | several | - | - | -
phosphatidate (1-16:0, 2-16:1) transport, cell envelope-ER membrane | phosphatidate (1-16:0, 2-16:1) [cell envelope] ⇌ phosphatidate (1-16:0, 2-16:1) [endoplasmic reticulum membrane] | several | - | - | -
phosphatidate (1-16:1, 2-16:1) transport, cell envelope-ER membrane | phosphatidate (1-16:1, 2-16:1) [cell envelope] ⇌ phosphatidate (1-16:1, 2-16:1) [endoplasmic reticulum membrane] | several | - | - | -
phosphatidate (1-18:0, 2-16:1) transport, cell envelope-ER membrane | phosphatidate (1-18:0, 2-16:1) [cell envelope] ⇌ phosphatidate (1-18:0, 2-16:1) [endoplasmic reticulum membrane] | several | - | - | -
phosphatidate (1-18:1, 2-16:1) transport, cell envelope-ER membrane | phosphatidate (1-18:1, 2-16:1) [cell envelope] ⇌ phosphatidate (1-18:1, 2-16:1) [endoplasmic reticulum membrane] | several | - | - | -
phosphatidate (1-16:0, 2-18:1) transport, cell envelope-ER membrane | phosphatidate (1-16:0, 2-18:1) [cell envelope] ⇌ phosphatidate (1-16:0, 2-18:1) [endoplasmic reticulum membrane] | several | - | - | -
phosphatidate (1-16:1, 2-18:1) transport, cell envelope-ER membrane | phosphatidate (1-16:1, 2-18:1) [cell envelope] ⇌ phosphatidate (1-16:1, 2-18:1) [endoplasmic reticulum membrane] | several | - | - | -
phosphatidate (1-18:0, 2-18:1) transport, cell envelope-ER membrane | phosphatidate (1-18:0, 2-18:1) [cell envelope] ⇌ phosphatidate (1-18:0, 2-18:1) [endoplasmic reticulum membrane] | several | - | - | -
phosphatidate (1-18:1, 2-18:1) transport, cell envelope-ER membrane | phosphatidate (1-18:1, 2-18:1) [cell envelope] ⇌ phosphatidate (1-18:1, 2-18:1) [endoplasmic reticulum membrane] | several | - | - | -
1-phosphatidyl-1D-myo-inositol 4-phosphate (1-16:0, 2-16:1) transport, cell envelope-ER membrane | 1-phosphatidyl-1D-myo-inositol 4-phosphate (1-16:0, 2-16:1) [cell envelope] ⇌ 1-phosphatidyl-1D-myo-inositol 4-phosphate (1-16:0, 2-16:1) [endoplasmic reticulum membrane] | several | - | - | -
1-phosphatidyl-1D-myo-inositol 4-phosphate (1-16:1, 2-16:1) transport, cell envelope-ER membrane | 1-phosphatidyl-1D-myo-inositol 4-phosphate (1-16:1, 2-16:1) [cell envelope] ⇌ 1-phosphatidyl-1D-myo-inositol 4-phosphate (1-16:1, 2-16:1) [endoplasmic reticulum membrane] | several | - | - | -
1-phosphatidyl-1D-myo-inositol 4-phosphate (1-18:0, 2-16:1) transport, cell envelope-ER membrane | 1-phosphatidyl-1D-myo-inositol 4-phosphate (1-18:0, 2-16:1) [cell envelope] ⇌ 1-phosphatidyl-1D-myo-inositol 4-phosphate (1-18:0, 2-16:1) [endoplasmic reticulum membrane] | several | - | - | -
1-phosphatidyl-1D-myo-inositol 4-phosphate (1-18:1, 2-16:1) transport, cell envelope-ER membrane | 1-phosphatidyl-1D-myo-inositol 4-phosphate (1-18:1, 2-16:1) [cell envelope] ⇌ 1-phosphatidyl-1D-myo-inositol 4-phosphate (1-18:1, 2-16:1) [endoplasmic reticulum membrane] | several | - | - | -
1-phosphatidyl-1D-myo-inositol 4-phosphate (1-16:0, 2-18:1) transport, cell envelope-ER membrane | 1-phosphatidyl-1D-myo-inositol 4-phosphate (1-16:0, 2-18:1) [cell envelope] ⇌ 1-phosphatidyl-1D-myo-inositol 4-phosphate (1-16:0, 2-18:1) [endoplasmic reticulum membrane] | several | - | - | -
1-phosphatidyl-1D-myo-inositol 4-phosphate (1-16:1, 2-18:1) transport, cell envelope-ER membrane | 1-phosphatidyl-1D-myo-inositol 4-phosphate (1-16:1, 2-18:1) [cell envelope] ⇌ 1-phosphatidyl-1D-myo-inositol 4-phosphate (1-16:1, 2-18:1) [endoplasmic reticulum membrane] | several | - | - | -
1-phosphatidyl-1D-myo-inositol 4-phosphate (1-18:0, 2-18:1) transport, cell envelope-ER membrane | 1-phosphatidyl-1D-myo-inositol 4-phosphate (1-18:0, 2-18:1) [cell envelope] ⇌ 1-phosphatidyl-1D-myo-inositol 4-phosphate (1-18:0, 2-18:1) [endoplasmic reticulum membrane] | several | - | - | -
1-phosphatidyl-1D-myo-inositol 4-phosphate (1-18:1, 2-18:1) transport, cell envelope-ER membrane | 1-phosphatidyl-1D-myo-inositol 4-phosphate (1-18:1, 2-18:1) [cell envelope] ⇌ 1-phosphatidyl-1D-myo-inositol 4-phosphate (1-18:1, 2-18:1) [endoplasmic reticulum membrane] | several | - | - | -
1-phosphatidyl-1D-myo-inositol 4,5-bisphosphate (1-16:0, 2-16:1) transport, cell envelope-ER membrane | 1-phosphatidyl-1D-myo-inositol 4,5-bisphosphate (1-16:0, 2-16:1) [cell envelope] ⇌ 1-phosphatidyl-1D-myo-inositol 4,5-bisphosphate (1-16:0, 2-16:1) [endoplasmic reticulum membrane] | several | - | - | -
1-phosphatidyl-1D-myo-inositol 4,5-bisphosphate (1-16:1, 2-16:1) transport, cell envelope-ER membrane | 1-phosphatidyl-1D-myo-inositol 4,5-bisphosphate (1-16:1, 2-16:1) [cell envelope] ⇌ 1-phosphatidyl-1D-myo-inositol 4,5-bisphosphate (1-16:1, 2-16:1) [endoplasmic reticulum membrane] | several | - | - | -
1-phosphatidyl-1D-myo-inositol 4,5-bisphosphate (1-18:0, 2-16:1) transport, cell envelope-ER membrane | 1-phosphatidyl-1D-myo-inositol 4,5-bisphosphate (1-18:0, 2-16:1) [cell envelope] ⇌ 1-phosphatidyl-1D-myo-inositol 4,5-bisphosphate (1-18:0, 2-16:1) [endoplasmic reticulum membrane] | several | - | - | -
1-phosphatidyl-1D-myo-inositol 4,5-bisphosphate (1-18:1, 2-16:1) transport, cell envelope-ER membrane | 1-phosphatidyl-1D-myo-inositol 4,5-bisphosphate (1-18:1, 2-16:1) [cell envelope] ⇌ 1-phosphatidyl-1D-myo-inositol 4,5-bisphosphate (1-18:1, 2-16:1) [endoplasmic reticulum membrane] | several | - | - | -
1-phosphatidyl-1D-myo-inositol 4,5-bisphosphate (1-16:0, 2-18:1) transport, cell envelope-ER membrane | 1-phosphatidyl-1D-myo-inositol 4,5-bisphosphate (1-16:0, 2-18:1) [cell envelope] ⇌ 1-phosphatidyl-1D-myo-inositol 4,5-bisphosphate (1-16:0, 2-18:1) [endoplasmic reticulum membrane] | several | - | - | -
1-phosphatidyl-1D-myo-inositol 4,5-bisphosphate (1-16:1, 2-18:1) transport, cell envelope-ER membrane | 1-phosphatidyl-1D-myo-inositol 4,5-bisphosphate (1-16:1, 2-18:1) [cell envelope] ⇌ 1-phosphatidyl-1D-myo-inositol 4,5-bisphosphate (1-16:1, 2-18:1) [endoplasmic reticulum membrane] | several | - | - | -
1-phosphatidyl-1D-myo-inositol 4,5-bisphosphate (1-18:0, 2-18:1) transport, cell envelope-ER membrane | 1-phosphatidyl-1D-myo-inositol 4,5-bisphosphate (1-18:0, 2-18:1) [cell envelope] ⇌ 1-phosphatidyl-1D-myo-inositol 4,5-bisphosphate (1-18:0, 2-18:1) [endoplasmic reticulum membrane] | several | - | - | -
1-phosphatidyl-1D-myo-inositol 4,5-bisphosphate (1-18:1, 2-18:1) transport, cell envelope-ER membrane | 1-phosphatidyl-1D-myo-inositol 4,5-bisphosphate (1-18:1, 2-18:1) [cell envelope] ⇌ 1-phosphatidyl-1D-myo-inositol 4,5-bisphosphate (1-18:1, 2-18:1) [endoplasmic reticulum membrane] | several | - | - | -
zymosteryl palmitoleate transport, ER membrane-cell envelope | zymosteryl palmitoleate [endoplasmic reticulum membrane] ⇌ zymosteryl palmitoleate [cell envelope] | several | - | - | -
zymosteryl oleate transport, ER membrane-cell envelope | zymosteryl oleate [endoplasmic reticulum membrane] ⇌ zymosteryl oleate [cell envelope] | several | - | - | -

Subsystem: Transport [ce, erm]